Exchange and demand reactions in an organism or community that the file does not name
Subsystem of SRR9275272.asm1 (Gibbons-Lab/2021_microbiome_course_data), a genome-scale metabolic model of an organism or community that the file does not name. It holds 261 reactions.

Boundary reactions, cytosol, leaves the system: P-Cresol; S-Adenosyl-4-methylthio-2-oxobutanoate; Siroheme.
Boundary reactions, extracellular space, both ways: (S)-Propane-1,2-diol; 2',3'-Cyclic AMP; 2',3'-Cyclic CMP; 2',3'-Cyclic GMP; 2',3'-Cyclic UMP; 2,5-diketo-D-gluconate; 2-Dehydro-D-gluconate; N 2 methyl 3 5 dinitrophenyl 4 methyl 3 5 dinitroaniline; 2 methylpropanoic acid; 2-Phosphoglycolate; N N bis 3 5 dinitrotolyl amine; 3 AMP; 3 CMP; 3-Methylbutanoic acid; 3 methylbutanoic acid; 3 UMP; 4-Aminobutanoate; 4-Amino-5-hydroxymethyl-2-methylpyrimidine; 4-Hydroxy-benzyl alcohol; Trans 4 Hydroxy L proline; 4 Oxopentanoate; 5'-deoxyribose; L-alanine-D-glutamate-meso-2,6-diaminoheptanedioate; L-alanine-D-glutamate; L-alanine-L-glutamate; Alpha L Arabinan; L-Cysteate; 3 hydroxyheptanoic acid; 3 Hydroxy 7 phenylheptanoic acid; 3 Hydroxy 6 phenylhexanoic acid; 3 Hydroxy 8 phenyloctanoic acid; 3 Hydroxy 5 phenylpentanoic acic; 4-aminobenzoate-glutamate; Acetaldehyde; N-Acetyl-D-glucosamine; N-Acetyl-L-glutamate; N-Acetylneuraminate; R Acetoin; Acetamide; Ala L asp L; Ala L glu L; Ala-L-Thr-L; D-Alanine; L-Alanine; Ala-Gln; Ala-His; Ala-Leu; L-alanylglycine; Alginate 5 units of D mannuronate completelly acetylated; Allantoin; N-Acetyl-D-glucosamine(anhydrous)N-Acetylmuramic acid; L-Arabinose; Alpha-L-Arabinan (3 subunits); L-Arginine; L-Asparagine; L-Aspartate; Biotin; Butyrate (n-C4:0); Benzoate; Calcium; L-Carnosine; Cellobiose; Cys Gly; Choline; Choline sulfate; Citrate; Chloride; Carboxymycobactin T (R=8 carbon, final carbon is carboxyl group); CO2; Carbon monoxide; Co2+; L-Carnitine; Copper; L-Cysteine; DAMP; Decanoate (n-C10:0); DCMP; DGMP; 4,5-dihydroxy-2,3-pentanedione; DIMP C10H12N4O7P; Deoxyribose; DTMP; DUMP; 1-deoxy-D-xylulose; Enterochelin; Ethanolamine; Formaldehyde; Fe2+; Iron (Fe3+); Fe(III)dicitrate; 2-3-dihydroxybenzoylserine trimer-Fe-III; Ferrypyoverdine P putida KT2440 specific; Fe-enterobactin; Folate; D-Fructose; L-fuculose; Fumarate; Sn-Glycero-3-phosphocholine; Glycerophosphoglycerol; Glycerophosphoserine; Beta D-Galactose; D-Galactose; D-Galactarate; D-Galactonate; D Galactarate; Galactitol; D-Galacturonate; Glycolaldehyde; D-Glucose; D-Glucuronate; L-Glutamine; L-Glutamate; Beta-1,3/1,4-glucan (Barley, n=4, Glc beta1->3,4 Glc); Beta-1,3/1,4-glucan (Barley, n=6, Glc beta1->3,4 Glc); Gly asn L; Gly asp L; Gly-Cys; Glycine; Gly-Gln; Gly glu L; Gly-Leu; Gly-Met; Gly-Phe; Gly pro L C7H12N2O3; Gly-Tyr; Glycine betaine; Glycerol 2-phosphate; Glycerol 3-phosphate; Glycerol; Glycolate; Glycine-glycine-glutamine tripeptide; Reduced glutathione; Guanine; Hydrogen; H2O; Hydrogen sulfide; H+; Hydroxylamine; Bicarbonate; L-Histidine; Heptanoate; Hexanoate (n-C6:0); Isobutyrate; Isobutanol; L-Isoleucine; Indole; Myo-Inositol; Iron bound extracellular staphyloferrin A; Iron bound extracellular staphyloferrin B; Potassium.
Boundary reactions, extracellular space, both ways: L-Lactate; Lactose; L-Leucine; Laminaribiose; L-Lysine; Lysine-glutamine-glycine tripeptide; L-Lyxose; M-Xylene; D-Malate; L-Malate; Maltose; Maltohexaose; D-Mannose; 2(alpha-D-Mannosyl)-D-glycerate; Mannotetraose; Methanol; Met L ala L C8H16N2O3S; D-Methionine; L-Methionine; 1-O-methyl-Beta-D-glucuronate; L methionine R oxide; L Methionine S oxide; L-methionine-R-sulfoxide; L-Methionine Sulfoxide; Magnesium; Manganese; Molybdate; Methanesulfonate; Nitrogen; Nicotinamide; Ammonium; Nitrite; Nitrate; Nitric oxide; O2; Octadecenoate (n-C18:1); Octanoate (n-C8:0); Ornithine; Oxalate; P-methyltoluene; Phenylacetaldehyde; Phenylethyl alcohol; Phenethylamine; L-Phenylalanine; 7 Phenylheptanoic acid; 6 Phenylhexanoic acid; Protoheme; 8 Phenyloctanoic acid; 5 phenylvaleric acid; Phosphate; Pimelate; Propanoyl phosphate; Diphosphate; L-Proline; L-Prolinylglycine; O-Phospho-L-serine; Pentanoate; Putrescine; Pyoverdine P putida specific; Alpha-D-Ribose 5-phosphate; Raffinose; D-Ribose; Riboflavin C17H20N4O6; L-Rhamnose; Sulfur; Salicylate; Salmochelin-S2-Fe-III; Salmochelin-S4; Salmochelin-S4-Fe-III; Salmochelin-SX; D-Sorbitol; Selenate; D-Serine; L-Serine; Serine-glutamine-glycine tripeptide; Siroheme; Selenite; Sulfite; Sulfate; Spermidine; Staphyloferrin A; Staphyloferrin B; Succinate; Sucrose; D-tartrate; Taurine; Thiamin; L-Threonine; L-Threonine O-3-phosphate; Thymine; 2 4 6 Trinitrotoluene; Toluene; Trehalose; L-Tryptophan; Trithionate; L-Tyrosine; Undecaprenyl diphosphate; Undecaprenyl phosphate; UDPglucose; Uracil; Urea; L-Valine; Xanthosine 5'-phosphate; Xylotriose; D-Xylose; Xylan (4 backbone units, 1 glcur side chain); Xylobiose; Zinc.